methylerythritol phosphate pathway II in Eubacterium limosum
Subsystem of Generated by homology with MetaCyc database (JunGeng/Microbiota-D3), a genome-scale metabolic model of Eubacterium limosum. It holds 5 reactions and 7 genes.

1. 1-deoxy-D-xylulose-5-phosphate synthase;1-deoxy-D-xylulose 5-phosphate synthase;1-deoxyxylulose-5-phosphate synthase (DXS-RXN), EC 2.2.1.7
   D-glyceraldehyde 3-phosphate + H+ + pyruvate => CO2 + 1-deoxy-D-xylulose 5-phosphate  (system)
   Genes: B2M23_RS06010 [WP_038352504.1] or B2M23_RS06925 [WP_038353686.1]

2. 1-deoxy-D-xylulose 5-phosphate reductoisomerase;1-deoxy-D-ribulose 5-phosphate reductoisomerase (DXPREDISOM-RXN), EC 1.1.1.267
   2-C-methyl-D-erythritol 4-phosphate + NADP+ <=> 1-deoxy-D-xylulose 5-phosphate + NADPH + H+  (system)
   Genes: B2M23_RS18995 [WP_038351445.1] or B2M23_RS15405 [WP_038353902.1]

3. 2-C-methyl-D-erythritol 4-phosphate cytidylyltransferase;4-diphosphocytidyl-2C-methyl-D-erythritol synthase (2.7.7.60-RXN), EC 2.7.7.60
   2-C-methyl-D-erythritol 4-phosphate + CTP + H+ => 4-(cytidine 5'-diphospho)-2-C-methyl-D-erythritol + diphosphate  (system)
   Genes: ispD [WP_038351981.1]

4. 4-(cytidine 5'-diphospho)-2-C-methyl-D-erythritol kinase;4-diphosphocytidyl-2-C-methyl-D-erythritol kinase (2.7.1.148-RXN), EC 2.7.1.148
   4-(cytidine 5'-diphospho)-2-C-methyl-D-erythritol + ATP => 2-phospho-4-(cytidine 5'-diphospho)-2-C-methyl-D-erythritol + ADP + H+  (system)
   Genes: ispE [WP_038352534.1]

5. 2-C-methyl-D-erythritol 2,4-cyclodiphosphate synthase;2C-methyl-D-erythritol 2,4-cyclodiphosphate synthase (RXN0-302), EC 4.6.1.12
   2-phospho-4-(cytidine 5'-diphospho)-2-C-methyl-D-erythritol => 2-C-methyl-D-erythritol-2,4-cyclodiphosphate + CMP  (system)
   Genes: ispF [WP_038352501.1]